# De Novo Triacylglycerol Biosynthesis TG(14:0/24:1(15Z)/14:1(9Z)) (PW152872)

Organism: Bos taurus
Category: Metabolic
Propagated by homology from PW017454

## Reactions among these elements
1. Dihydroxyacetone phosphate + NADH => Glycerol 3-phosphate + NAD; enzyme: Glycerol-3-phosphate dehydrogenase [NAD(+)], cytoplasmic (GPD1)
2. Tetradecanoyl-CoA  + Glycerol 3-phosphate => Coenzyme A + LysoPA(14:0/0:0); enzyme: Glycerol-3-phosphate acyltransferase (GNPAT), glycerol-3-phosphate acyltransferase
3. LysoPA(14:0/0:0) + Nervonoyl-CoA => Coenzyme A + PA(14:0/24:1(15Z)); enzyme: 1-Acyl-sn-glycerol-3-phosphate acyltransferase (AGPAT1)
4. PA(14:0/24:1(15Z)) + Water => DG(14:0/24:1(15Z)/0:0) + Phosphate; enzyme: Phosphatidate phosphatase
5. DG(14:0/24:1(15Z)/0:0) + Myristoleoyl-CoA => TG(14:0/24:1(15Z)/14:1(9Z)) + Coenzyme A; enzyme: Diacylglycerol O-acyltransferase

## Proteins
Glycerol-3-phosphate dehydrogenase [NAD(+)], cytoplasmic (GPD1, Q5EA88)

## Metabolites
Coenzyme A; DG(14:0/24:1(15Z)/0:0); Dihydroxyacetone phosphate; Glycerol 3-phosphate; Hydrogen Ion; LysoPA(14:0/0:0); Myristoleoyl-CoA; NAD; NADH; Nervonoyl-CoA; PA(14:0/24:1(15Z)); Phosphate; Tetradecanoyl-CoA ; TG(14:0/24:1(15Z)/14:1(9Z)); Water

## Summary
A triglyceride (TG, triacylglycerol, TAG, or triacylglyceride) is an ester derived from glycerol and three fatty acids. Triglycerides are the main constituents of body fat in humans and other animals, as well as vegetable fat. They are also present in the blood to enable the bidirectional transference of adipose fat and blood glucose from the liver, and are a major component of human skin oils. (Wikipedia) De novo biosynthesis of triglycerides is also known as the phosphatidic acid pathway, and it is mainly associated with the liver and adipose tissue. All membrane-localized enzymes are coloured dark green in the image. First, dihydroxyacetone phosphate (or glycerone phosphate) from glycolysis is used by the cytosolic enzyme glycerol-3-phosphate dehydrogenase [NAD(+)] to synthesize sn-glycerol 3-phosphate. Second, the mitochondrial outer membrane enzyme glycerol-3-phosphate acyltransferase esterifies an acyl-group to the sn-1 position of sn-glycerol 3-phosphate to form 1-acyl-sn-glycerol 3-phosphate (lysophosphatidic acid or LPA). The next three steps are localized to the endoplasmic reticulum membrane. The enzyme 1-acyl-sn-glycerol-3-phosphate acyltransferase converts LPA into phosphatidic acid (1,2-diacyl-sn-glycerol 3-phosphate) by esterifying an acyl-group to the sn-2 position of the glycerol backbone. Next, magnesium-dependent phosphatidate phosphatase catalyzes the conversion of phosphatidic acid into diacylglycerol. Last, the enzyme diacylglycerol O-acyltransferase synthesizes triacylglycerol from diacylglycerol and a fatty acyl-CoA.